Beta-alanine metabolism in Streptococcus mutans 8ID3
Subsystem of AGORA2 Streptococcus mutans 8ID3, a genome-scale metabolic model of Streptococcus mutans 8ID3, version 2.01. It holds 5 reactions and 9 genes.

1. Aminobutyraldehyde Dehydrogenase (ABUTD), EC 1.2.1.-, 1.2.1.19, 1.2.1.3
   4-Aminobutanal + Water + Nicotinamide adenine dinucleotide => 4-Aminobutanoate + 2 proton + Nicotinamide adenine dinucleotide - reduced  (cytosol)
   Genes: I6L88_RS04405 or SMU10_RS07545
   Rhea 19108; KEGG R02549; MetaNetX MNXR95191

2. beta-Alanyl-CoA cmmonia-lyase (BACOAAL)
   beta-Alanyl-CoA <=> proton + Ammonium + acryloyl-CoA(4-)  (cytosol)
   Genes: SMU10_RS06720 or WP_002262512.1

3. beta-Alanyl-N(pai)-methyl-L-histidine hydrolase (BAMHH)
   Anserine + Water <=> 3-Methylhistidine + beta-alanine  (cytosol)
   Genes: SMU10_RS02875

4. N-(D-1-carboxyethyl)-beta-alanine:NAD+ oxidoreductase(beta-alanine-forming) (CEBALAOR)
   beta-Alanopine + Water + Nicotinamide adenine dinucleotide <=> beta-alanine + proton + Nicotinamide adenine dinucleotide - reduced + Pyruvate  (cytosol)
   Genes: SMU10_RS07370 or I6L88_RS04590

5. N-Acetyl-beta-alanine amidohydrolase (NABALAAH)
   Water + N-Acetyl-beta-alanine <=> Acetate + beta-alanine  (cytosol)
   Genes: WP_011074509.1 or SMU10_RS04075

Genes: I6L88_RS04405, SMU10_RS07545, SMU10_RS06720, WP_002262512.1, SMU10_RS02875, SMU10_RS07370, I6L88_RS04590, WP_011074509.1, SMU10_RS04075